Phenylalanine, tyrosine and tryptophan biosynthesis - Chloroflexus aurantiacus Y-400-fl
KEGG pathway chl00400
Organism: Chloroflexus aurantiacus Y-400-fl (Prokaryotes > Bacteria > Chloroflexota > Chloroflexus)
Genes are placed on KEGG's reference pathway by orthology. The organism may not use every step.
Class: Metabolism > Amino acid metabolism

[Tryptophan biosynthesis, chorismate => tryptophan (module M00023, complete in this genome)]
Step 1: Chorismate => Anthranilate. Chorismate + Ammonia <=> Anthranilate + Pyruvate + H2O (R00985, EC 4.1.3.27). Catalysed by anthranilate synthase component I: Chy400_1529; anthranilate synthase component II: Chy400_1875. Alternatively: Chorismate + L-Glutamine <=> Anthranilate + Pyruvate + L-Glutamate (R00986, EC 4.1.3.27). Catalysed by anthranilate synthase component I: Chy400_1529; anthranilate synthase component II: Chy400_1875.
Step 2: Anthranilate <=> N-(5-Phospho-D-ribosyl)anthranilate. N-(5-Phospho-D-ribosyl)anthranilate + Diphosphate <=> Anthranilate + 5-Phospho-alpha-D-ribose 1-diphosphate (R01073, EC 2.4.2.18). Catalysed by anthranilate phosphoribosyltransferase: Chy400_1896.
Step 3: N-(5-Phospho-D-ribosyl)anthranilate <=> 1-(2-Carboxyphenylamino)-1-deoxy-D-ribulose 5-phosphate (R03509, EC 5.3.1.24). Catalysed by phosphoribosylanthranilate isomerase: Chy400_2927.
Step 4: 1-(2-Carboxyphenylamino)-1-deoxy-D-ribulose 5-phosphate <=> Indoleglycerol phosphate. 1-(2-Carboxyphenylamino)-1-deoxy-D-ribulose 5-phosphate <=> Indoleglycerol phosphate + CO2 + H2O (R03508, EC 4.1.1.48). Catalysed by indole-3-glycerol phosphate synthase: Chy400_1511.
Step 5: Indoleglycerol phosphate <=> L-Tryptophan. L-Serine + Indoleglycerol phosphate <=> L-Tryptophan + D-Glyceraldehyde 3-phosphate + H2O (R02722, EC 4.2.1.20). Catalysed by tryptophan synthase alpha chain: Chy400_0739; tryptophan synthase beta chain: Chy400_2924; tryptophan synthase beta chain: Chy400_1532.

[Shikimate pathway, phosphoenolpyruvate + erythrose-4P => chorismate (module M00022, partly present)]
Step 1: Phosphoenolpyruvate + D-Erythrose 4-phosphate => 2-Dehydro-3-deoxy-D-arabino-heptonate 7-phosphate. Phosphoenolpyruvate + D-Erythrose 4-phosphate + H2O <=> 2-Dehydro-3-deoxy-D-arabino-heptonate 7-phosphate + Orthophosphate (R01826, EC 2.5.1.54). Catalysed by 3-deoxy-7-phosphoheptulonate synthase: Chy400_2120; 3-deoxy-7-phosphoheptulonate synthase: Chy400_0753, Chy400_2402.
Step 2: 2-Dehydro-3-deoxy-D-arabino-heptonate 7-phosphate => 3-Dehydroquinate. 2-Dehydro-3-deoxy-D-arabino-heptonate 7-phosphate <=> 3-Dehydroquinate + Orthophosphate (R03083, EC 4.2.3.4). Catalysed by 3-dehydroquinate synthase: Chy400_2267.
Step 3: 3-Dehydroquinate <=> 3-Dehydroshikimate. 3-Dehydroquinate <=> 3-Dehydroshikimate + H2O (R03084, EC 4.2.1.10). Catalysed by 3-dehydroquinate dehydratase II: Chy400_0419.
Step 4: 3-Dehydroshikimate <=> Shikimate. Reaction R02413. No gene is listed for this step.
Step 5: Shikimate => Shikimate 3-phosphate. ATP + Shikimate <=> ADP + Shikimate 3-phosphate (R02412, EC 2.7.1.71). Catalysed by shikimate kinase: Chy400_3372.
Step 6: Shikimate 3-phosphate <=> 5-O-(1-Carboxyvinyl)-3-phosphoshikimate. Phosphoenolpyruvate + Shikimate 3-phosphate <=> Orthophosphate + 5-O-(1-Carboxyvinyl)-3-phosphoshikimate (R03460, EC 2.5.1.19). Catalysed by 3-phosphoshikimate 1-carboxyvinyltransferase: Chy400_0062.
Step 7: 5-O-(1-Carboxyvinyl)-3-phosphoshikimate => Chorismate. 5-O-(1-Carboxyvinyl)-3-phosphoshikimate <=> Chorismate + Orthophosphate (R01714, EC 4.2.3.5). Catalysed by chorismate synthase: Chy400_2720.

[Phenylalanine biosynthesis, chorismate => phenylpyruvate => phenylalanine (module M00024, partly present)]
Step 1: Chorismate <=> Prephenate (R01715, EC 5.4.99.5). Catalysed by chorismate mutase: Chy400_2401.
Step 2: Prephenate => Phenylpyruvate. Prephenate <=> Phenylpyruvate + H2O + CO2 (R01373, EC 4.2.1.51). Catalysed by prephenate dehydratase: Chy400_0179.
Step 3: Phenylpyruvate <=> L-Phenylalanine. L-Phenylalanine + 2-Oxoglutarate <=> Phenylpyruvate + L-Glutamate (R00694, EC 2.6.1.1, 2.6.1.9). Catalysed by aspartate aminotransferase: Chy400_2542; histidinol-phosphate aminotransferase: Chy400_1283, Chy400_2086.

[Tyrosine biosynthesis, chorismate => HPP => tyrosine (module M00025, partly present)]
Step 1: Chorismate <=> Prephenate. Reaction R01715 (Chy400_2401), as in step 1 of module M00024.
Step 2: Prephenate <=> 3-(4-Hydroxyphenyl)pyruvate. Prephenate + NAD+ <=> 3-(4-Hydroxyphenyl)pyruvate + CO2 + NADH + H+ (R01728, EC 1.3.1.12). Catalysed by prephenate dehydrogenase: Chy400_2718.
Step 3: 3-(4-Hydroxyphenyl)pyruvate <=> L-Tyrosine. L-Tyrosine + 2-Oxoglutarate <=> 3-(4-Hydroxyphenyl)pyruvate + L-Glutamate (R00734, EC 2.6.1.1, 2.6.1.9). Catalysed by aspartate aminotransferase: Chy400_2542; histidinol-phosphate aminotransferase: Chy400_1283, Chy400_2086.

[Further reactions]
* L-Arogenate => L-Phenylalanine. L-Arogenate <=> L-Phenylalanine + H2O + CO2 (R00691, EC 4.2.1.51). Catalysed by prephenate dehydratase: Chy400_0179.
* Indoleglycerol phosphate <=> Indole. Indoleglycerol phosphate <=> Indole + D-Glyceraldehyde 3-phosphate (R02340, EC 4.2.1.20). Catalysed by tryptophan synthase alpha chain: Chy400_0739; tryptophan synthase beta chain: Chy400_2924; tryptophan synthase beta chain: Chy400_1532.
* Indole => L-Tryptophan. L-Serine + Indole <=> L-Tryptophan + H2O (R00674, EC 4.2.1.20). Catalysed by tryptophan synthase alpha chain: Chy400_0739; tryptophan synthase beta chain: Chy400_2924; tryptophan synthase beta chain: Chy400_1532.
* L-Phenylalanine => L-Tyrosine. Tetrahydrobiopterin + L-Phenylalanine + Oxygen <=> Dihydrobiopterin + L-Tyrosine + H2O (R01795, EC 1.14.16.1). Catalysed by phenylalanine-4-hydroxylase: Chy400_3030.

[Modules complete in this genome]
* Tryptophan biosynthesis, chorismate => tryptophan (M00023)
